A KEGG organism pathway
Organism: Bacillus sp. A260 (Prokaryotes > Bacteria > Bacilli > Bacillus)
Genes are placed on KEGG's reference pathway by orthology. The organism may not use every step.
Only part of this genome's gene assignments is listed here.

[Reactions]
L-Aspartate => 4-Phospho-L-aspartate. ATP + L-Aspartate <=> ADP + 4-Phospho-L-aspartate (R00480, EC 2.7.2.4). Catalysed by aspartate kinase: dapG (GD442_18005).
Sulfate => Adenylyl sulfate. ATP + Sulfate <=> Diphosphate + Adenylyl sulfate (R00529, EC 2.7.7.4). Catalysed by sulfate adenylyltransferase: sat (GD442_06945).
(2S,4S)-4-Hydroxy-2,3,4,5-tetrahydrodipicolinate => 2,3,4,5-Tetrahydrodipicolinate. 2,3,4,5-Tetrahydrodipicolinate + NAD+ + H2O <=> (2S,4S)-4-Hydroxy-2,3,4,5-tetrahydrodipicolinate + NADH + H+ (R04198, EC 1.17.1.8). Catalysed by 4-hydroxy-tetrahydrodipicolinate reductase: dapB (GD442_07480).
(2S,4S)-4-Hydroxy-2,3,4,5-tetrahydrodipicolinate => 2,3,4,5-Tetrahydrodipicolinate. 2,3,4,5-Tetrahydrodipicolinate + NADP+ + H2O <=> (2S,4S)-4-Hydroxy-2,3,4,5-tetrahydrodipicolinate + NADPH + H+ (R04199, EC 1.17.1.8). Catalysed by 4-hydroxy-tetrahydrodipicolinate reductase: dapB.

The pathway described above: Monobactam biosynthesis - Bacillus sp. A260
KEGG pathway baaz00261
Class: Metabolism > Biosynthesis of other secondary metabolites
